mixed acid fermentation in an organism or community that the file does not name
Subsystem of Generated by homology with MetaCyc database (JunGeng/Microbiota-D3), a genome-scale metabolic model of an organism or community that the file does not name. It holds 7 reactions and 9 genes.

1. fumarase;fumarate hydratase;fumarase C;fumarase A;fumarase B, EC 4.2.1.2
   (S)-malate <-> fumarate + H2O  (system)
   Genes: WP_004607121.1
   Rhea 12463; KEGG R01082

2. citrate synthase, EC 2.3.3.16, 2.3.3.1
   acetyl-CoA + oxaloacetate + H2O -> citrate + CoA + H+  (system)
   Genes: WP_009248941.1
   Rhea 16846; KEGG R00351

3. acetate kinase, EC 2.7.2.1
   acetate + ATP <-> acetyl phosphate + ADP  (system)
   Genes: WP_004606187.1
   Rhea 11355; KEGG R00315

4. phosphate acetyltransferase;phosphotransacetylase, EC 2.3.1.8
   acetyl-CoA + phosphate <-> acetyl phosphate + CoA  (system)
   Genes: WP_004608514.1 or WP_009248563.1
   Rhea 19524; KEGG R00230

5. isocitrate dehydrogenase;NADP-dependent isocitrate dehydrogenase;NADP+-dependent isocitrate dehydrogenase, EC 1.1.1.42
   NADP+ + D-threo-isocitrate <-> 2-oxoglutarate + CO2 + NADPH  (system)
   Genes: WP_004606171.1
   Rhea 19632; KEGG R00267

6. pyruvate formate-lyase;pyruvate formate lyase, EC 2.3.1.54
   acetyl-CoA + formate <-> CoA + pyruvate  (system)
   Genes: WP_004605052.1
   Rhea 11847; KEGG R00212

7. pyruvate kinase, EC 2.7.1.40
   ADP + phosphoenolpyruvate + H+ -> ATP + pyruvate  (system)
   Genes: WP_004606200.1 or WP_004607882.1
   Rhea 18157; KEGG R00200